One subsystem of Astrocyte with PAP GSMM (SchroederLabWSU/ecMMU1868-TPS), a genome-scale metabolic model of Mus musculus: 6163 reactions and 291 genes (part 6 of 38).

686. L-glutamine reversible transport via sodium symport
   L-Glutamine [extracellular] + Sodium [extracellular] + 17.4101 prot_Q8K2P7 [cytoplasm] → L-Glutamine [cytoplasm] + Sodium [cytoplasm]
   Genes: Slc38a1
   MetaNetX MNXR100261

687. D-Serine/Glutamine reversible exchange
   L-Glutamine [cytoplasm] + 0.314525 prot_P10852 [cytoplasm] + 0.310276 prot_P63115 [cytoplasm] + D-Serine [extracellular] → L-Glutamine [extracellular] + D-Serine [cytoplasm]
   Genes: Slc7a10 and Slc3a2
   MetaNetX MNXR104336

688. L-glutamine reversible transport via sodium symport
   L-Glutamine [extracellular] + Sodium [extracellular] + 4.20822 prot_Q9JMA9 [cytoplasm] → L-Glutamine [cytoplasm] + Sodium [cytoplasm]
   Genes: Slc6a14
   MetaNetX MNXR100261

689. L-serine/L-glutamine Na-dependent exchange (Ser-L in)
   L-Glutamine [cytoplasm] + Sodium [extracellular] + 2.86207 prot_Q3UFR4 [cytoplasm] + L-Serine [extracellular] → L-Glutamine [extracellular] + Sodium [cytoplasm] + L-Serine [cytoplasm]
   Genes: Slc1a5
   MetaNetX MNXR104340

690. L-glutamine reversible transport via sodium symport
   L-Glutamine [extracellular] + Sodium [extracellular] + 5.27292 prot_Q8CFE6 [cytoplasm] → L-Glutamine [cytoplasm] + Sodium [cytoplasm]
   Genes: Slc38a2
   MetaNetX MNXR100261

691. L-Serine/Glutamine reversible exchange
   L-Glutamine [cytoplasm] + 0.314525 prot_P10852 [cytoplasm] + 0.310276 prot_P63115 [cytoplasm] + L-Serine [extracellular] → L-Glutamine [extracellular] + L-Serine [cytoplasm]
   Genes: Slc7a10 and Slc3a2
   MetaNetX MNXR104341

692. L-glutamine reversible transport via sodium symport
   L-Glutamine [extracellular] + Sodium [extracellular] + 0.00100051 prot_Q9CVZ0 [cytoplasm] → L-Glutamine [cytoplasm] + Sodium [cytoplasm]
   Genes: Slc38a4
   MetaNetX MNXR100261

693. L-threonine/L-glutamine Na-dependent exchange (Thr-L in)
   L-Glutamine [cytoplasm] + Sodium [extracellular] + 2.86207 prot_Q3UFR4 [cytoplasm] + L-Threonine [extracellular] → L-Glutamine [extracellular] + Sodium [cytoplasm] + L-Threonine [cytoplasm]
   Genes: Slc1a5
   MetaNetX MNXR104839

694. L-glutamine reversible transport via sodium symport
   L-Glutamine [extracellular] + Sodium [extracellular] + 0.658093 prot_Q3TRY2 [cytoplasm] + 0.271941 prot_Q9ESG4 [cytoplasm] → L-Glutamine [cytoplasm] + Sodium [cytoplasm]
   Genes: Slc6a19 and Cltrn
   MetaNetX MNXR100261

695. L-threonine/glycine reversible exchange
   L-Glutamine [cytoplasm] + 0.314525 prot_P10852 [cytoplasm] + 0.310276 prot_P63115 [cytoplasm] + L-Threonine [extracellular] → L-Glutamine [extracellular] + L-Threonine [cytoplasm]
   Genes: Slc7a10 and Slc3a2
   MetaNetX MNXR104840

696. L-glutamine reversible transport via sodium symport
   L-Glutamine [extracellular] + Sodium [extracellular] + 0.980094 prot_C7ECU2 [cytoplasm] + 0.658093 prot_Q3TRY2 [cytoplasm] → L-Glutamine [cytoplasm] + Sodium [cytoplasm]
   Genes: Slc6a19 and Ace2
   MetaNetX MNXR100261

697. Amino Acid-Polyamine-Organocation (APC) TCDB:2.A.3.8.1
   L-Glutamine [cytoplasm] + Glycine [extracellular] + 1.9724 prot_Q3UG45 [cytoplasm] → L-Glutamine [extracellular] + Glycine [cytoplasm]
   Genes: Slc7a5
   MetaNetX MNXR105505

698. Glutamine transport (Na, H coupled)
   L-Glutamine [extracellular] + Proton [cytoplasm] + 2 Sodium [extracellular] + 15.6035 prot_Q3U1J0 [cytoplasm] → L-Glutamine [cytoplasm] + Proton [extracellular] + 2 Sodium [cytoplasm]
   Genes: Slc38a5
   MetaNetX MNXR100263

699. Amino Acid-Polyamine-Organocation (APC) TCDB:2.A.3.8.1 (reversible)
   L-Glutamine [cytoplasm] + L-Methionine [extracellular] + 1.9724 prot_Q3UG45 [cytoplasm] → L-Glutamine [extracellular] + L-Methionine [cytoplasm]
   Genes: Slc7a5
   MetaNetX MNXR105529

700. Glutamine transport (Na, H coupled)
   L-Glutamine [extracellular] + Proton [cytoplasm] + 2 Sodium [extracellular] + 4.18081 prot_Q9DCP2 [cytoplasm] → L-Glutamine [cytoplasm] + Proton [extracellular] + 2 Sodium [cytoplasm]
   Genes: Slc38a3
   MetaNetX MNXR100263

701. Amino Acid-Polyamine-Organocation (APC) TCDB:2.A.3.8.1 (reversible)
   L-Glutamine [cytoplasm] + 1.9724 prot_Q3UG45 [cytoplasm] + L-Tryptophan [extracellular] → L-Glutamine [extracellular] + L-Tryptophan [cytoplasm]
   Genes: Slc7a5
   MetaNetX MNXR105530

702. D-Serine/Glutamine reversible exchange (reversible)
   L-Glutamine [extracellular] + 0.314525 prot_P10852 [cytoplasm] + 0.310276 prot_P63115 [cytoplasm] + D-Serine [cytoplasm] → L-Glutamine [cytoplasm] + D-Serine [extracellular]
   Genes: Slc7a10 and Slc3a2
   MetaNetX MNXR104336

703. Amino Acid-Polyamine-Organocation (APC) TCDB:2.A.3.8.1 (reversible)
   L-Glutamine [cytoplasm] + L-Phenylalanine [extracellular] + 1.9724 prot_Q3UG45 [cytoplasm] → L-Glutamine [extracellular] + L-Phenylalanine [cytoplasm]
   Genes: Slc7a5
   MetaNetX MNXR105531

704. L-Serine/Glutamine reversible exchange (reversible)
   L-Glutamine [extracellular] + 0.314525 prot_P10852 [cytoplasm] + 0.310276 prot_P63115 [cytoplasm] + L-Serine [cytoplasm] → L-Glutamine [cytoplasm] + L-Serine [extracellular]
   Genes: Slc7a10 and Slc3a2
   MetaNetX MNXR104341

705. Amino Acid-Polyamine-Organocation (APC) TCDB:2.A.3.8.1 (reversible)
   L-Glutamine [cytoplasm] + 1.9724 prot_Q3UG45 [cytoplasm] + L-Tyrosine [extracellular] → L-Glutamine [extracellular] + L-Tyrosine [cytoplasm]
   Genes: Slc7a5
   MetaNetX MNXR105532

706. L-threonine/glycine reversible exchange (reversible)
   L-Glutamine [extracellular] + 0.314525 prot_P10852 [cytoplasm] + 0.310276 prot_P63115 [cytoplasm] + L-Threonine [cytoplasm] → L-Glutamine [cytoplasm] + L-Threonine [extracellular]
   Genes: Slc7a10 and Slc3a2
   MetaNetX MNXR104840

707. Amino Acid-Polyamine-Organocation (APC) TCDB:2.A.3.8.1 (reversible)
   L-Glutamine [cytoplasm] + L-Leucine [extracellular] + 1.9724 prot_Q3UG45 [cytoplasm] → L-Glutamine [extracellular] + L-Leucine [cytoplasm]
   Genes: Slc7a5
   MetaNetX MNXR105533

708. Amino Acid-Polyamine-Organocation (APC) TCDB:2.A.3.8.1 (reversible)
   L-Glutamine [extracellular] + Glycine [cytoplasm] + 1.9724 prot_Q3UG45 [cytoplasm] → L-Glutamine [cytoplasm] + Glycine [extracellular]
   Genes: Slc7a5
   MetaNetX MNXR105505

709. Amino Acid-Polyamine-Organocation (APC) TCDB:2.A.3.8.1 (reversible)
   L-Glutamine [cytoplasm] + L-Proline [extracellular] + 1.22443 prot_Q3UG45 [cytoplasm] → L-Glutamine [extracellular] + L-Proline [cytoplasm]
   Genes: Slc7a5
   MetaNetX MNXR105534

710. Amino Acid-Polyamine-Organocation (APC) TCDB:2.A.3.8.1
   L-Glutamine [extracellular] + L-Methionine [cytoplasm] + 1.9724 prot_Q3UG45 [cytoplasm] → L-Glutamine [cytoplasm] + L-Methionine [extracellular]
   Genes: Slc7a5
   MetaNetX MNXR105529

711. Amino Acid-Polyamine-Organocation (APC) TCDB:2.A.3.8.1 (reversible)
   L-Glutamine [cytoplasm] + 1.9724 prot_Q3UG45 [cytoplasm] + L-Valine [extracellular] → L-Glutamine [extracellular] + L-Valine [cytoplasm]
   Genes: Slc7a5
   MetaNetX MNXR105536

712. Amino Acid-Polyamine-Organocation (APC) TCDB:2.A.3.8.1
   L-Glutamine [extracellular] + 1.9724 prot_Q3UG45 [cytoplasm] + L-Tryptophan [cytoplasm] → L-Glutamine [cytoplasm] + L-Tryptophan [extracellular]
   Genes: Slc7a5
   MetaNetX MNXR105530

713. Amino Acid-Polyamine-Organocation (APC) TCDB:2.A.3.8.1 (reversible)
   L-Glutamine [cytoplasm] + L-Homoserine [extracellular] + 1.9724 prot_Q3UG45 [cytoplasm] → L-Glutamine [extracellular] + L-Homoserine [cytoplasm]
   Genes: Slc7a5
   MetaNetX MNXR105537

714. Amino Acid-Polyamine-Organocation (APC) TCDB:2.A.3.8.1
   L-Glutamine [extracellular] + L-Phenylalanine [cytoplasm] + 1.9724 prot_Q3UG45 [cytoplasm] → L-Glutamine [cytoplasm] + L-Phenylalanine [extracellular]
   Genes: Slc7a5
   MetaNetX MNXR105531

715. Amino Acid-Polyamine-Organocation (APC) TCDB:2.A.3.8.1 (reversible)
   L-Glutamine [cytoplasm] + L-Isoleucine [extracellular] + 1.9724 prot_Q3UG45 [cytoplasm] → L-Glutamine [extracellular] + L-Isoleucine [cytoplasm]
   Genes: Slc7a5
   MetaNetX MNXR105538

716. Amino Acid-Polyamine-Organocation (APC) TCDB:2.A.3.8.1
   L-Glutamine [extracellular] + 1.9724 prot_Q3UG45 [cytoplasm] + L-Tyrosine [cytoplasm] → L-Glutamine [cytoplasm] + L-Tyrosine [extracellular]
   Genes: Slc7a5
   MetaNetX MNXR105532

717. Y+LAT2 Utilized transport
   L-Glutamine [cytoplasm] + Glycine [extracellular] + Sodium [extracellular] + 0.274191 prot_A0A1D5RMA4 [cytoplasm] → L-Glutamine [extracellular] + Glycine [cytoplasm] + Sodium [cytoplasm]
   Genes: Slc7a6
   MetaNetX MNXR105615

718. Amino Acid-Polyamine-Organocation (APC) TCDB:2.A.3.8.1
   L-Glutamine [extracellular] + L-Leucine [cytoplasm] + 1.9724 prot_Q3UG45 [cytoplasm] → L-Glutamine [cytoplasm] + L-Leucine [extracellular]
   Genes: Slc7a5
   MetaNetX MNXR105533

719. Y+LAT2 Utilized transport
   L-Glutamine [cytoplasm] + L-Methionine [extracellular] + Sodium [extracellular] + 0.274191 prot_A0A1D5RMA4 [cytoplasm] → L-Glutamine [extracellular] + L-Methionine [cytoplasm] + Sodium [cytoplasm]
   Genes: Slc7a6
   MetaNetX MNXR105661

720. Amino Acid-Polyamine-Organocation (APC) TCDB:2.A.3.8.1
   L-Glutamine [extracellular] + L-Proline [cytoplasm] + 1.22443 prot_Q3UG45 [cytoplasm] → L-Glutamine [cytoplasm] + L-Proline [extracellular]
   Genes: Slc7a5
   MetaNetX MNXR105534

721. Y+LAT2 Utilized transport
   L-Glutamine [cytoplasm] + Sodium [extracellular] + 0.274191 prot_A0A1D5RMA4 [cytoplasm] + L-Tryptophan [extracellular] → L-Glutamine [extracellular] + Sodium [cytoplasm] + L-Tryptophan [cytoplasm]
   Genes: Slc7a6
   MetaNetX MNXR105676

722. Amino Acid-Polyamine-Organocation (APC) TCDB:2.A.3.8.1
   L-Glutamine [extracellular] + 1.9724 prot_Q3UG45 [cytoplasm] + L-Valine [cytoplasm] → L-Glutamine [cytoplasm] + L-Valine [extracellular]
   Genes: Slc7a5
   MetaNetX MNXR105536

723. Y+LAT2 Utilized transport
   L-Glutamine [cytoplasm] + Sodium [extracellular] + L-Phenylalanine [extracellular] + 0.205266 prot_A0A1D5RMA4 [cytoplasm] → L-Glutamine [extracellular] + Sodium [cytoplasm] + L-Phenylalanine [cytoplasm]
   Genes: Slc7a6
   MetaNetX MNXR105691

724. Amino Acid-Polyamine-Organocation (APC) TCDB:2.A.3.8.1
   L-Glutamine [extracellular] + L-Homoserine [cytoplasm] + 1.9724 prot_Q3UG45 [cytoplasm] → L-Glutamine [cytoplasm] + L-Homoserine [extracellular]
   Genes: Slc7a5
   MetaNetX MNXR105537

725. Y+LAT2 Utilized transport
   L-Glutamine [cytoplasm] + Sodium [extracellular] + 0.249061 prot_A0A1D5RMA4 [cytoplasm] + L-Tyrosine [extracellular] → L-Glutamine [extracellular] + Sodium [cytoplasm] + L-Tyrosine [cytoplasm]
   Genes: Slc7a6
   MetaNetX MNXR105706

726. Amino Acid-Polyamine-Organocation (APC) TCDB:2.A.3.8.1
   L-Glutamine [extracellular] + L-Isoleucine [cytoplasm] + 1.9724 prot_Q3UG45 [cytoplasm] → L-Glutamine [cytoplasm] + L-Isoleucine [extracellular]
   Genes: Slc7a5
   MetaNetX MNXR105538

727. Y+LAT2 Utilized transport
   L-Glutamine [cytoplasm] + L-Leucine [extracellular] + Sodium [extracellular] + 0.274191 prot_A0A1D5RMA4 [cytoplasm] → L-Glutamine [extracellular] + L-Leucine [cytoplasm] + Sodium [cytoplasm]
   Genes: Slc7a6
   MetaNetX MNXR105731

728. Y+LAT2 Utilized transport
   L-Glutamine [extracellular] + Glycine [cytoplasm] + Sodium [extracellular] + 0.274191 prot_A0A1D5RMA4 [cytoplasm] → L-Glutamine [cytoplasm] + Glycine [extracellular] + Sodium [cytoplasm]
   Genes: Slc7a6
   MetaNetX MNXR105639

729. Y+LAT2 Utilized transport
   L-Glutamine [cytoplasm] + Sodium [extracellular] + L-Proline [extracellular] + 0.274191 prot_A0A1D5RMA4 [cytoplasm] → L-Glutamine [extracellular] + Sodium [cytoplasm] + L-Proline [cytoplasm]
   Genes: Slc7a6
   MetaNetX MNXR105746

730. Y+LAT2 Utilized transport
   L-Glutamine [extracellular] + L-Methionine [cytoplasm] + Sodium [extracellular] + 0.274191 prot_A0A1D5RMA4 [cytoplasm] → L-Glutamine [cytoplasm] + L-Methionine [extracellular] + Sodium [cytoplasm]
   Genes: Slc7a6
   MetaNetX MNXR105640

731. Y+LAT2 Utilized transport
   L-Glutamine [cytoplasm] + Sodium [extracellular] + 0.274191 prot_A0A1D5RMA4 [cytoplasm] + L-Valine [extracellular] → L-Glutamine [extracellular] + Sodium [cytoplasm] + L-Valine [cytoplasm]
   Genes: Slc7a6
   MetaNetX MNXR105771

732. Y+LAT2 Utilized transport
   L-Glutamine [extracellular] + Sodium [extracellular] + 0.274191 prot_A0A1D5RMA4 [cytoplasm] + L-Tryptophan [cytoplasm] → L-Glutamine [cytoplasm] + Sodium [cytoplasm] + L-Tryptophan [extracellular]
   Genes: Slc7a6
   MetaNetX MNXR105641

733. Y+LAT2 Utilized transport
   L-Glutamine [cytoplasm] + L-Homoserine [extracellular] + Sodium [extracellular] + 0.274191 prot_A0A1D5RMA4 [cytoplasm] → L-Glutamine [extracellular] + L-Homoserine [cytoplasm] + Sodium [cytoplasm]
   Genes: Slc7a6
   MetaNetX MNXR105796

734. Y+LAT2 Utilized transport
   L-Glutamine [extracellular] + Sodium [extracellular] + L-Phenylalanine [cytoplasm] + 0.205266 prot_A0A1D5RMA4 [cytoplasm] → L-Glutamine [cytoplasm] + Sodium [cytoplasm] + L-Phenylalanine [extracellular]
   Genes: Slc7a6
   MetaNetX MNXR105642

735. Y+LAT2 Utilized transport
   L-Glutamine [cytoplasm] + L-Isoleucine [extracellular] + Sodium [extracellular] + 0.274191 prot_A0A1D5RMA4 [cytoplasm] → L-Glutamine [extracellular] + L-Isoleucine [cytoplasm] + Sodium [cytoplasm]
   Genes: Slc7a6
   MetaNetX MNXR105811

736. Y+LAT2 Utilized transport
   L-Glutamine [extracellular] + Sodium [extracellular] + 0.249061 prot_A0A1D5RMA4 [cytoplasm] + L-Tyrosine [cytoplasm] → L-Glutamine [cytoplasm] + Sodium [cytoplasm] + L-Tyrosine [extracellular]
   Genes: Slc7a6
   MetaNetX MNXR105643

737. Amino Acid-Polyamine-Organocation (APC) TCDB:2.A.3.8.15
   L-Glutamine [cytoplasm] + L-Lysine [extracellular] + 0.0868611 prot_F7AUJ6 [cytoplasm] → L-Glutamine [extracellular] + L-Lysine [cytoplasm]
   Genes: Slc7a9
   MetaNetX MNXR105905

738. Y+LAT2 Utilized transport
   L-Glutamine [extracellular] + L-Leucine [cytoplasm] + Sodium [extracellular] + 0.274191 prot_A0A1D5RMA4 [cytoplasm] → L-Glutamine [cytoplasm] + L-Leucine [extracellular] + Sodium [cytoplasm]
   Genes: Slc7a6
   MetaNetX MNXR105644

739. Amino Acid-Polyamine-Organocation (APC) TCDB:2.A.3.8.15
   L-Glutamine [cytoplasm] + Ornithine [extracellular] + 0.0868611 prot_F7AUJ6 [cytoplasm] → L-Glutamine [extracellular] + Ornithine [cytoplasm]
   Genes: Slc7a9
   MetaNetX MNXR105936

740. Y+LAT2 Utilized transport
   L-Glutamine [extracellular] + Sodium [extracellular] + L-Proline [cytoplasm] + 0.274191 prot_A0A1D5RMA4 [cytoplasm] → L-Glutamine [cytoplasm] + Sodium [cytoplasm] + L-Proline [extracellular]
   Genes: Slc7a6
   MetaNetX MNXR105645

741. Amino Acid-Polyamine-Organocation (APC) TCDB:2.A.3.8.15
   L-Glutamine [cytoplasm] + L-Histidine [extracellular] + 0.0868611 prot_F7AUJ6 [cytoplasm] → L-Glutamine [extracellular] + L-Histidine [cytoplasm]
   Genes: Slc7a9
   MetaNetX MNXR105951

742. Y+LAT2 Utilized transport
   L-Glutamine [extracellular] + Sodium [extracellular] + 0.274191 prot_A0A1D5RMA4 [cytoplasm] + L-Valine [cytoplasm] → L-Glutamine [cytoplasm] + Sodium [cytoplasm] + L-Valine [extracellular]
   Genes: Slc7a6
   MetaNetX MNXR105646

743. Valine Transport by B0At3
   Chloride [extracellular] + Sodium [extracellular] + 1.02933 prot_O88576 [cytoplasm] + 0.372753 prot_Q9ESG4 [cytoplasm] + L-Valine [extracellular] → Chloride [cytoplasm] + Sodium [cytoplasm] + L-Valine [cytoplasm]
   Genes: Slc6a18 and Cltrn

744. Transport of L-Valine by LAT1 in association with 4F2hc, across the apical surface of the memebranes and Amino Acid-Polyamine-Organocation (APC) TCDB:2.A.3.8.1 (reversible)
   L-Leucine [extracellular] + 0.954235 prot_P10852 [cytoplasm] + 0.774992 prot_Q3UG45 [cytoplasm] + L-Valine [cytoplasm] → L-Leucine [cytoplasm] + L-Valine [extracellular]
   Genes: Slc7a5 and Slc3a2
   MetaNetX MNXR105184

745. Transport of 3,4-Dihydroxy-L-phenylalanine by LAT1 in association with 4F2hc, across the apical surface of the memebranes.
   L-Dopa [extracellular] + L-Leucine [cytoplasm] + 0.954235 prot_P10852 [cytoplasm] + 0.774992 prot_Q3UG45 [cytoplasm] → L-Dopa [cytoplasm] + L-Leucine [extracellular]
   Genes: Slc7a5 and Slc3a2
   MetaNetX MNXR94837

746. 3,4-Dihydroxy-L-phenylalanine transport (reversible)
   L-Dopa [cytoplasm] + 3.79912 prot_Q3U9N9 [cytoplasm] → L-Dopa [extracellular]
   Genes: Slc16a10
   MetaNetX MNXR94838

747. 3,4-Dihydroxy-L-phenylalanine transport
   L-Dopa [extracellular] + 3.79912 prot_Q3U9N9 [cytoplasm] → L-Dopa [cytoplasm]
   Genes: Slc16a10
   MetaNetX MNXR94838

748. Transport of Methyl-Histidine by System L Transport (Lat1) (reversible)
   3-Methylhistidine [cytoplasm] + L-Leucine [extracellular] → 3-Methylhistidine [extracellular] + L-Leucine [cytoplasm]

749. Transport of Methyl-Histidine by System N Transport (reversible)
   3-Methylhistidine [extracellular] + Sodium [extracellular] → 3-Methylhistidine [cytoplasm] + Sodium [cytoplasm]

750. Transport of Methyl-Histidine by System N Transport
   3-Methylhistidine [cytoplasm] + Sodium [cytoplasm] → 3-Methylhistidine [extracellular] + Sodium [extracellular]

751. Transport of Methyl-Histidine by System L Transport (Lat1)
   3-Methylhistidine [extracellular] + L-Leucine [cytoplasm] → 3-Methylhistidine [cytoplasm] + L-Leucine [extracellular]

752. Transport of Methyl-Histidine by System L Transport (Lat2) (reversible)
   3-Methylhistidine [cytoplasm] + L-Phenylalanine [extracellular] → 3-Methylhistidine [extracellular] + L-Phenylalanine [cytoplasm]

753. Transport of Methyl-Histidine by System L Transport (Lat2)
   3-Methylhistidine [extracellular] + L-Phenylalanine [cytoplasm] → 3-Methylhistidine [cytoplasm] + L-Phenylalanine [extracellular]

754. Transport of L-Isoleucine into the cell and efflux of L-Phenylalanine out of the cell by LAT2 on the basolateral surfaces of kidney and intestine and Amino Acid-Polyamine-Organocation (APC) TCDB:2.A.3.8.1 (reversible)
   L-Isoleucine [cytoplasm] + L-Phenylalanine [extracellular] + 8.96439 prot_Q9QXW9 [cytoplasm] → L-Isoleucine [extracellular] + L-Phenylalanine [cytoplasm]
   Genes: Slc7a8
   MetaNetX MNXR100819

755. Transport of L-Isoleucine into the intestinal cells by ATB0 transporter
   Chloride [extracellular] + L-Isoleucine [extracellular] + 2 Sodium [extracellular] + 7.44547 prot_Q9JMA9 [cytoplasm] → Chloride [cytoplasm] + L-Isoleucine [cytoplasm] + 2 Sodium [cytoplasm]
   Genes: Slc6a14
   MetaNetX MNXR100815

756. Transport of L-Isoleucine by LAT1 in association with 4F2hc, across the apical surface of the memebranes and Amino Acid-Polyamine-Organocation (APC) TCDB:2.A.3.8.1 (reversible)
   L-Isoleucine [cytoplasm] + L-Leucine [extracellular] + 0.954235 prot_P10852 [cytoplasm] + 0.774992 prot_Q3UG45 [cytoplasm] → L-Isoleucine [extracellular] + L-Leucine [cytoplasm]
   Genes: Slc7a5 and Slc3a2
   MetaNetX MNXR100817

757. Iso-Leucine Transport by B0At3
   Chloride [extracellular] + L-Isoleucine [extracellular] + Sodium [extracellular] + 1.18052 prot_O88576 [cytoplasm] + 0.427505 prot_Q9ESG4 [cytoplasm] → Chloride [cytoplasm] + L-Isoleucine [cytoplasm] + Sodium [cytoplasm]
   Genes: Slc6a18 and Cltrn

758. L-isoleucine transport via diffusion (extracellular to cytosol) (reversible)
   L-Isoleucine [cytoplasm] + 11.5239 prot_Q8BSM7 [cytoplasm] → L-Isoleucine [extracellular]
   Genes: Slc43a1
   MetaNetX MNXR100824

759. Transport of L-Isoleucine by LAT1 in association with 4F2hc, across the apical surface of the memebranes and Amino Acid-Polyamine-Organocation (APC) TCDB:2.A.3.8.1
   L-Isoleucine [extracellular] + L-Leucine [cytoplasm] + 0.954235 prot_P10852 [cytoplasm] + 0.774992 prot_Q3UG45 [cytoplasm] → L-Isoleucine [cytoplasm] + L-Leucine [extracellular]
   Genes: Slc7a5 and Slc3a2
   MetaNetX MNXR100817

760. L-isoleucine transport via diffusion (extracellular to cytosol) (reversible)
   L-Isoleucine [cytoplasm] + 744.776 prot_Q5ND23 [cytoplasm] → L-Isoleucine [extracellular]
   Genes: Slc43a2
   MetaNetX MNXR100824

761. Transport of L-Isoleucine into the cell and efflux of L-Phenylalanine out of the cell by LAT2 on the basolateral surfaces of kidney and intestine and Amino Acid-Polyamine-Organocation (APC) TCDB:2.A.3.8.1
   L-Isoleucine [extracellular] + L-Phenylalanine [cytoplasm] + 8.96439 prot_Q9QXW9 [cytoplasm] → L-Isoleucine [cytoplasm] + L-Phenylalanine [extracellular]
   Genes: Slc7a8
   MetaNetX MNXR100819

762. Amino Acid-Polyamine-Organocation (APC) TCDB:2.A.3.8.1
   Glycine [extracellular] + L-Isoleucine [cytoplasm] + 79.044 prot_Q3UG45 [cytoplasm] → Glycine [cytoplasm] + L-Isoleucine [extracellular]
   Genes: Slc7a5
   MetaNetX MNXR105515

763. Hydrolysis of glycylycine for uptake (reversible)
   2 Glycine + 3.28651 prot_Q3TMU4 → Glycyl-Glycine + Water  (cytoplasm)
   Genes: Cndp1
   MetaNetX MNXR100345

764. Hydrolysis of glycylycine for uptake
   Glycyl-Glycine + Water + 0.36674 prot_Q3TMU4 → 2 Glycine  (cytoplasm)
   Genes: Cndp1
   MetaNetX MNXR100345

765. Hydrolysis of glycylycine for uptake (reversible)
   2 Glycine + 0.000113497 prot_A0A494B9S3 → Glycyl-Glycine + Water  (cytoplasm)
   Genes: Cndp2
   MetaNetX MNXR100345

766. Hydrolysis of glycylycine for uptake
   Glycyl-Glycine + Water + 0.000113497 prot_A0A494B9S3 → 2 Glycine  (cytoplasm)
   Genes: Cndp2
   MetaNetX MNXR100345

767. Hydrolysis of Glycylleucine in the small intestine for cellular uptake (reversible), EC 3.4.11.2
   Glycine + L-Leucine + 0.00422798 prot_A0A1D5RM32 → Glycylleucine + Water  (cytoplasm)
   Genes: Dpep1
   MetaNetX MNXR100349

768. Hydrolysis of Glycylleucine in the small intestine for cellular uptake, EC 3.4.11.2
   Glycylleucine + Water + 0.00422798 prot_A0A1D5RM32 → Glycine + L-Leucine  (cytoplasm)
   Genes: Dpep1
   MetaNetX MNXR100349

769. Hydrolysis of Glycylleucine in the small intestine for cellular uptake (reversible), EC 3.4.11.2
   Glycine + L-Leucine + 0.000113497 prot_A0A494B9S3 → Glycylleucine + Water  (cytoplasm)
   Genes: Cndp2
   MetaNetX MNXR100349

770. Hydrolysis of Glycylleucine in the small intestine for cellular uptake, EC 3.4.11.2
   Glycylleucine + Water + 0.000113497 prot_A0A494B9S3 → Glycine + L-Leucine  (cytoplasm)
   Genes: Cndp2
   MetaNetX MNXR100349

771. Hydrolysis of Prolylglycine in the small intestine for cellular uptake (reversible), EC 3.4.13.18
   Glycine + L-Proline + 0.00800589 prot_G3UXC5 → Glycylproline + Water  (cytoplasm)
   Genes: Pepd
   Rhea 36459, 36460; MetaNetX MNXR100360

772. Hydrolysis of Prolylglycine in the small intestine for cellular uptake, EC 3.4.13.18
   Glycylproline + Water + 0.0141549 prot_G3UXC5 → Glycine + L-Proline  (cytoplasm)
   Genes: Pepd
   Rhea 36459, 36460; MetaNetX MNXR100360

773. Hydrolysis of glycylsarcosine for uptake (reversible)
   Glycine + 0.023797 prot_A0A1B0GRZ6 + Sarcosine → Glycylsarcosine + Water  (cytoplasm)
   Genes: Tpp1
   MetaNetX MNXR100361

774. Hydrolysis of glycylsarcosine for uptake
   Glycylsarcosine + Water + 0.0242935 prot_A0A1B0GRZ6 → Glycine + Sarcosine  (cytoplasm)
   Genes: Tpp1
   MetaNetX MNXR100361

775. Transport of Glycine into the cell coupled with co-transport with Sodium and counter transport with proton by SNAT5 transporter. (reversible)
   Glycine [cytoplasm] + Proton [extracellular] + Sodium [cytoplasm] + 52.2554 prot_Q3U1J0 [cytoplasm] → Glycine [extracellular] + Proton [cytoplasm] + Sodium [extracellular]
   Genes: Slc38a5
   MetaNetX MNXR100363

776. Transport of Glycine into the cell coupled with co-transport with Sodium and counter transport with proton by SNAT5 transporter.
   Glycine [extracellular] + Proton [cytoplasm] + Sodium [extracellular] + 52.2554 prot_Q3U1J0 [cytoplasm] → Glycine [cytoplasm] + Proton [extracellular] + Sodium [cytoplasm]
   Genes: Slc38a5
   MetaNetX MNXR100363

777. Secretion of Glycine  via Secretory Vesicle (ATP Driven)
   Adenosine Triphosphate [cytoplasm] + Glycine [cytoplasm] + Water [cytoplasm] + 3.33253 prot_O35633 [cytoplasm] → Adenosine Diphosphate [cytoplasm] + Glycine [extracellular] + Proton [cytoplasm] + Orthophosphate [cytoplasm]
   Genes: Slc32a1

778. Glycine reversible transport via proton symport
   Glycine [extracellular] + Proton [extracellular] + 47.919 prot_Q8BHK3 [cytoplasm] → Glycine [cytoplasm] + Proton [cytoplasm]
   Genes: Slc36a2
   Rhea 28899, 28900; MetaNetX MNXR100368

779. Glycine reversible transport via proton symport (reversible)
   Glycine [cytoplasm] + Proton [cytoplasm] + 47.919 prot_Q8BHK3 [cytoplasm] → Glycine [extracellular] + Proton [extracellular]
   Genes: Slc36a2
   Rhea 28899, 28900; MetaNetX MNXR100368

780. Glycine reversible transport via proton symport
   Glycine [extracellular] + Proton [extracellular] + 35.5982 prot_Q8K4D3 [cytoplasm] → Glycine [cytoplasm] + Proton [cytoplasm]
   Genes: Slc36a1
   Rhea 28899, 28900; MetaNetX MNXR100368

781. Glycine reversible transport via proton symport (reversible)
   Glycine [cytoplasm] + Proton [cytoplasm] + 35.5982 prot_Q8K4D3 [cytoplasm] → Glycine [extracellular] + Proton [extracellular]
   Genes: Slc36a1
   Rhea 28899, 28900; MetaNetX MNXR100368

782. Glycine transport via sodium symport
   Glycine [extracellular] + Sodium [extracellular] + 31.4128 prot_Q8K2P7 [cytoplasm] → Glycine [cytoplasm] + Sodium [cytoplasm]
   Genes: Slc38a1
   MetaNetX MNXR100351

783. Hydrolysis of leucylglycine (reversible), EC 3.4.11.1
   Glycine + L-Leucine + 0.915963 prot_standard → Water + Leucyl-Glycine  (cytoplasm)
   MetaNetX MNXR101042

784. Hydrolysis of leucylglycine, EC 3.4.11.1
   Water + Leucyl-Glycine + 0.915963 prot_standard → Glycine + L-Leucine  (cytoplasm)
   MetaNetX MNXR101042

785. D-Serine/Glycine reversible exchange
   Glycine [cytoplasm] + 1.4778 prot_P10852 [cytoplasm] + 1.45784 prot_P63115 [cytoplasm] + D-Serine [extracellular] → Glycine [extracellular] + D-Serine [cytoplasm]
   Genes: Slc7a10 and Slc3a2
   MetaNetX MNXR104337

786. Glycine transport via sodium symport
   Glycine [extracellular] + Sodium [extracellular] + 7.7209 prot_Q9JMA9 [cytoplasm] → Glycine [cytoplasm] + Sodium [cytoplasm]
   Genes: Slc6a14
   MetaNetX MNXR100351

787. L-Serine/Glycine reversible exchange
   Glycine [cytoplasm] + 1.4778 prot_P10852 [cytoplasm] + 1.45784 prot_P63115 [cytoplasm] + L-Serine [extracellular] → Glycine [extracellular] + L-Serine [cytoplasm]
   Genes: Slc7a10 and Slc3a2
   MetaNetX MNXR104342

788. Glycine transport via sodium symport
   Glycine [extracellular] + Sodium [extracellular] + 10.5759 prot_Q8CFE6 [cytoplasm] → Glycine [cytoplasm] + Sodium [cytoplasm]
   Genes: Slc38a2
   MetaNetX MNXR100351

789. L-threonine/glycine reversible exchange
   Glycine [cytoplasm] + 0.900177 prot_P10852 [cytoplasm] + 0.888018 prot_P63115 [cytoplasm] + L-Threonine [extracellular] → Glycine [extracellular] + L-Threonine [cytoplasm]
   Genes: Slc7a10 and Slc3a2
   MetaNetX MNXR104841

790. Glycine transport via sodium symport
   Glycine [extracellular] + Sodium [extracellular] + 0.00917 prot_Q9CVZ0 [cytoplasm] → Glycine [cytoplasm] + Sodium [cytoplasm]
   Genes: Slc38a4
   MetaNetX MNXR100351

791. Amino Acid-Polyamine-Organocation (APC) TCDB:2.A.3.8.1 (reversible)
   Glycine [cytoplasm] + L-Methionine [extracellular] + 9.14773 prot_Q3UG45 [cytoplasm] → Glycine [extracellular] + L-Methionine [cytoplasm]
   Genes: Slc7a5
   MetaNetX MNXR105506

792. Glycine transport via sodium symport
   Glycine [extracellular] + Sodium [extracellular] + 5.26246 prot_Q3TRY2 [cytoplasm] + 2.17458 prot_Q9ESG4 [cytoplasm] → Glycine [cytoplasm] + Sodium [cytoplasm]
   Genes: Slc6a19 and Cltrn
   MetaNetX MNXR100351

793. Amino Acid-Polyamine-Organocation (APC) TCDB:2.A.3.8.1 (reversible)
   Glycine [cytoplasm] + 55.5778 prot_Q3UG45 [cytoplasm] + L-Tryptophan [extracellular] → Glycine [extracellular] + L-Tryptophan [cytoplasm]
   Genes: Slc7a5
   MetaNetX MNXR105507

794. Glycine transport via sodium symport
   Glycine [extracellular] + Sodium [extracellular] + 7.83735 prot_C7ECU2 [cytoplasm] + 5.26246 prot_Q3TRY2 [cytoplasm] → Glycine [cytoplasm] + Sodium [cytoplasm]
   Genes: Slc6a19 and Ace2
   MetaNetX MNXR100351

795. Amino Acid-Polyamine-Organocation (APC) TCDB:2.A.3.8.1 (reversible)
   Glycine [cytoplasm] + L-Phenylalanine [extracellular] + 3.7228 prot_Q3UG45 [cytoplasm] → Glycine [extracellular] + L-Phenylalanine [cytoplasm]
   Genes: Slc7a5
   MetaNetX MNXR105508

796. GLYt7 LPAREN 211 RPAREN r
   Chloride [extracellular] + Glycine [extracellular] + 2 Sodium [extracellular] + 0.184514 prot_E9Q036 [cytoplasm] → Chloride [cytoplasm] + Glycine [cytoplasm] + 2 Sodium [cytoplasm]
   Genes: Slc6a9
   MetaNetX MNXR100369

797. Amino Acid-Polyamine-Organocation (APC) TCDB:2.A.3.8.1 (reversible)
   Glycine [cytoplasm] + 13.2496 prot_Q3UG45 [cytoplasm] + L-Tyrosine [extracellular] → Glycine [extracellular] + L-Tyrosine [cytoplasm]
   Genes: Slc7a5
   MetaNetX MNXR105509

798. GLYt7 LPAREN 311 RPAREN r
   Chloride [extracellular] + Glycine [extracellular] + 3 Sodium [extracellular] + 31.622 prot_Q761V0 [cytoplasm] → Chloride [cytoplasm] + Glycine [cytoplasm] + 3 Sodium [cytoplasm]
   Genes: Slc6a5
   MetaNetX MNXR100370

799. Amino Acid-Polyamine-Organocation (APC) TCDB:2.A.3.8.1 (reversible)
   Glycine [cytoplasm] + L-Leucine [extracellular] + 8.63402 prot_Q3UG45 [cytoplasm] → Glycine [extracellular] + L-Leucine [cytoplasm]
   Genes: Slc7a5
   MetaNetX MNXR105510

800. D-Serine/Glycine reversible exchange (reversible)
   Glycine [extracellular] + 1.4778 prot_P10852 [cytoplasm] + 1.45784 prot_P63115 [cytoplasm] + D-Serine [cytoplasm] → Glycine [cytoplasm] + D-Serine [extracellular]
   Genes: Slc7a10 and Slc3a2
   MetaNetX MNXR104337

801. Amino Acid-Polyamine-Organocation (APC) TCDB:2.A.3.8.1 (reversible)
   Glycine [cytoplasm] + L-Proline [extracellular] + 1.22443 prot_Q3UG45 [cytoplasm] → Glycine [extracellular] + L-Proline [cytoplasm]
   Genes: Slc7a5
   MetaNetX MNXR105511

802. L-Serine/Glycine reversible exchange (reversible)
   Glycine [extracellular] + 1.4778 prot_P10852 [cytoplasm] + 1.45784 prot_P63115 [cytoplasm] + L-Serine [cytoplasm] → Glycine [cytoplasm] + L-Serine [extracellular]
   Genes: Slc7a10 and Slc3a2
   MetaNetX MNXR104342

803. Amino Acid-Polyamine-Organocation (APC) TCDB:2.A.3.8.1 (reversible)
   Glycine [cytoplasm] + 112.39 prot_Q3UG45 [cytoplasm] + L-Valine [extracellular] → Glycine [extracellular] + L-Valine [cytoplasm]
   Genes: Slc7a5
   MetaNetX MNXR105513

804. L-threonine/glycine reversible exchange (reversible)
   Glycine [extracellular] + 0.900177 prot_P10852 [cytoplasm] + 0.888018 prot_P63115 [cytoplasm] + L-Threonine [cytoplasm] → Glycine [cytoplasm] + L-Threonine [extracellular]
   Genes: Slc7a10 and Slc3a2
   MetaNetX MNXR104841

805. Amino Acid-Polyamine-Organocation (APC) TCDB:2.A.3.8.1 (reversible)
   Glycine [cytoplasm] + L-Homoserine [extracellular] + 69.7447 prot_Q3UG45 [cytoplasm] → Glycine [extracellular] + L-Homoserine [cytoplasm]
   Genes: Slc7a5
   MetaNetX MNXR105514

806. Amino Acid-Polyamine-Organocation (APC) TCDB:2.A.3.8.1
   Glycine [extracellular] + L-Methionine [cytoplasm] + 9.14773 prot_Q3UG45 [cytoplasm] → Glycine [cytoplasm] + L-Methionine [extracellular]
   Genes: Slc7a5
   MetaNetX MNXR105506

807. Amino Acid-Polyamine-Organocation (APC) TCDB:2.A.3.8.1 (reversible)
   Glycine [cytoplasm] + L-Isoleucine [extracellular] + 79.044 prot_Q3UG45 [cytoplasm] → Glycine [extracellular] + L-Isoleucine [cytoplasm]
   Genes: Slc7a5
   MetaNetX MNXR105515

808. Amino Acid-Polyamine-Organocation (APC) TCDB:2.A.3.8.1
   Glycine [extracellular] + 55.5778 prot_Q3UG45 [cytoplasm] + L-Tryptophan [cytoplasm] → Glycine [cytoplasm] + L-Tryptophan [extracellular]
   Genes: Slc7a5
   MetaNetX MNXR105507

809. Y+LAT2 Utilized transport
   Glycine [cytoplasm] + Sodium [extracellular] + 0.645374 prot_A0A1D5RMA4 [cytoplasm] + L-Serine [extracellular] → Glycine [extracellular] + Sodium [cytoplasm] + L-Serine [cytoplasm]
   Genes: Slc7a6
   MetaNetX MNXR105649

810. Amino Acid-Polyamine-Organocation (APC) TCDB:2.A.3.8.1
   Glycine [extracellular] + L-Phenylalanine [cytoplasm] + 3.7228 prot_Q3UG45 [cytoplasm] → Glycine [cytoplasm] + L-Phenylalanine [extracellular]
   Genes: Slc7a5
   MetaNetX MNXR105508

811. Y+LAT2 Utilized transport
   Glycine [cytoplasm] + L-Methionine [extracellular] + Sodium [extracellular] + 0.390777 prot_A0A1D5RMA4 [cytoplasm] → Glycine [extracellular] + L-Methionine [cytoplasm] + Sodium [cytoplasm]
   Genes: Slc7a6
   MetaNetX MNXR105659

812. Amino Acid-Polyamine-Organocation (APC) TCDB:2.A.3.8.1
   Glycine [extracellular] + 13.2496 prot_Q3UG45 [cytoplasm] + L-Tyrosine [cytoplasm] → Glycine [cytoplasm] + L-Tyrosine [extracellular]
   Genes: Slc7a5
   MetaNetX MNXR105509

813. Y+LAT2 Utilized transport
   Glycine [cytoplasm] + Sodium [extracellular] + 0.555858 prot_A0A1D5RMA4 [cytoplasm] + L-Tryptophan [extracellular] → Glycine [extracellular] + Sodium [cytoplasm] + L-Tryptophan [cytoplasm]
   Genes: Slc7a6
   MetaNetX MNXR105674

814. Amino Acid-Polyamine-Organocation (APC) TCDB:2.A.3.8.1
   Glycine [extracellular] + L-Leucine [cytoplasm] + 8.63402 prot_Q3UG45 [cytoplasm] → Glycine [cytoplasm] + L-Leucine [extracellular]
   Genes: Slc7a5
   MetaNetX MNXR105510

815. Y+LAT2 Utilized transport
   Glycine [cytoplasm] + Sodium [extracellular] + L-Phenylalanine [extracellular] + 0.205266 prot_A0A1D5RMA4 [cytoplasm] → Glycine [extracellular] + Sodium [cytoplasm] + L-Phenylalanine [cytoplasm]
   Genes: Slc7a6
   MetaNetX MNXR105689

816. Amino Acid-Polyamine-Organocation (APC) TCDB:2.A.3.8.1
   Glycine [extracellular] + L-Proline [cytoplasm] + 1.22443 prot_Q3UG45 [cytoplasm] → Glycine [cytoplasm] + L-Proline [extracellular]
   Genes: Slc7a5
   MetaNetX MNXR105511

817. Y+LAT2 Utilized transport
   Glycine [cytoplasm] + Sodium [extracellular] + 0.249061 prot_A0A1D5RMA4 [cytoplasm] + L-Tyrosine [extracellular] → Glycine [extracellular] + Sodium [cytoplasm] + L-Tyrosine [cytoplasm]
   Genes: Slc7a6
   MetaNetX MNXR105704

818. Amino Acid-Polyamine-Organocation (APC) TCDB:2.A.3.8.1
   Glycine [extracellular] + 112.39 prot_Q3UG45 [cytoplasm] + L-Valine [cytoplasm] → Glycine [cytoplasm] + L-Valine [extracellular]
   Genes: Slc7a5
   MetaNetX MNXR105513

819. Y+LAT2 Utilized transport
   Glycine [cytoplasm] + L-Leucine [extracellular] + Sodium [extracellular] + 0.477838 prot_A0A1D5RMA4 [cytoplasm] → Glycine [extracellular] + L-Leucine [cytoplasm] + Sodium [cytoplasm]
   Genes: Slc7a6
   MetaNetX MNXR105729

820. Amino Acid-Polyamine-Organocation (APC) TCDB:2.A.3.8.1
   Glycine [extracellular] + L-Homoserine [cytoplasm] + 69.7447 prot_Q3UG45 [cytoplasm] → Glycine [cytoplasm] + L-Homoserine [extracellular]
   Genes: Slc7a5
   MetaNetX MNXR105514

821. Y+LAT2 Utilized transport
   Glycine [cytoplasm] + Sodium [extracellular] + L-Proline [extracellular] + 0.286707 prot_A0A1D5RMA4 [cytoplasm] → Glycine [extracellular] + Sodium [cytoplasm] + L-Proline [cytoplasm]
   Genes: Slc7a6
   MetaNetX MNXR105744

822. Y+LAT2 Utilized transport
   Glycine [extracellular] + Sodium [extracellular] + 0.645374 prot_A0A1D5RMA4 [cytoplasm] + L-Serine [cytoplasm] → Glycine [cytoplasm] + Sodium [cytoplasm] + L-Serine [extracellular]
   Genes: Slc7a6
   MetaNetX MNXR105616

823. Y+LAT2 Utilized transport
   Glycine [cytoplasm] + Sodium [extracellular] + 0.676414 prot_A0A1D5RMA4 [cytoplasm] + L-Valine [extracellular] → Glycine [extracellular] + Sodium [cytoplasm] + L-Valine [cytoplasm]
   Genes: Slc7a6
   MetaNetX MNXR105769

824. Y+LAT2 Utilized transport
   Glycine [extracellular] + L-Methionine [cytoplasm] + Sodium [extracellular] + 0.390777 prot_A0A1D5RMA4 [cytoplasm] → Glycine [cytoplasm] + L-Methionine [extracellular] + Sodium [cytoplasm]
   Genes: Slc7a6
   MetaNetX MNXR105617

825. Y+LAT2 Utilized transport
   Glycine [cytoplasm] + Sodium [extracellular] + 0.688825 prot_A0A1D5RMA4 [cytoplasm] + L-Threonine [extracellular] → Glycine [extracellular] + Sodium [cytoplasm] + L-Threonine [cytoplasm]
   Genes: Slc7a6
   MetaNetX MNXR105784

826. Y+LAT2 Utilized transport
   Glycine [extracellular] + Sodium [extracellular] + 0.555858 prot_A0A1D5RMA4 [cytoplasm] + L-Tryptophan [cytoplasm] → Glycine [cytoplasm] + Sodium [cytoplasm] + L-Tryptophan [extracellular]
   Genes: Slc7a6
   MetaNetX MNXR105618

827. Y+LAT2 Utilized transport
   Glycine [cytoplasm] + L-Homoserine [extracellular] + Sodium [extracellular] + 0.669045 prot_A0A1D5RMA4 [cytoplasm] → Glycine [extracellular] + L-Homoserine [cytoplasm] + Sodium [cytoplasm]
   Genes: Slc7a6
   MetaNetX MNXR105794

828. Y+LAT2 Utilized transport
   Glycine [extracellular] + Sodium [extracellular] + L-Phenylalanine [cytoplasm] + 0.205266 prot_A0A1D5RMA4 [cytoplasm] → Glycine [cytoplasm] + Sodium [cytoplasm] + L-Phenylalanine [extracellular]
   Genes: Slc7a6
   MetaNetX MNXR105619

829. Y+LAT2 Utilized transport
   Glycine [cytoplasm] + L-Isoleucine [extracellular] + Sodium [extracellular] + 0.723732 prot_A0A1D5RMA4 [cytoplasm] → Glycine [extracellular] + L-Isoleucine [cytoplasm] + Sodium [cytoplasm]
   Genes: Slc7a6
   MetaNetX MNXR105809

830. Y+LAT2 Utilized transport
   Glycine [extracellular] + Sodium [extracellular] + 0.249061 prot_A0A1D5RMA4 [cytoplasm] + L-Tyrosine [cytoplasm] → Glycine [cytoplasm] + Sodium [cytoplasm] + L-Tyrosine [extracellular]
   Genes: Slc7a6
   MetaNetX MNXR105620

831. Amino Acid-Polyamine-Organocation (APC) TCDB:2.A.3.8.15
   Glycine [cytoplasm] + L-Lysine [extracellular] + 1.05769 prot_F7AUJ6 [cytoplasm] → Glycine [extracellular] + L-Lysine [cytoplasm]
   Genes: Slc7a9
   MetaNetX MNXR105903

832. Y+LAT2 Utilized transport
   Glycine [extracellular] + L-Leucine [cytoplasm] + Sodium [extracellular] + 0.477838 prot_A0A1D5RMA4 [cytoplasm] → Glycine [cytoplasm] + L-Leucine [extracellular] + Sodium [cytoplasm]
   Genes: Slc7a6
   MetaNetX MNXR105622

833. Amino Acid-Polyamine-Organocation (APC) TCDB:2.A.3.8.15
   Glycine [cytoplasm] + Ornithine [extracellular] + 0.635156 prot_F7AUJ6 [cytoplasm] → Glycine [extracellular] + Ornithine [cytoplasm]
   Genes: Slc7a9
   MetaNetX MNXR105935

834. Y+LAT2 Utilized transport
   Glycine [extracellular] + Sodium [extracellular] + L-Proline [cytoplasm] + 0.286707 prot_A0A1D5RMA4 [cytoplasm] → Glycine [cytoplasm] + Sodium [cytoplasm] + L-Proline [extracellular]
   Genes: Slc7a6
   MetaNetX MNXR105623

Subsystem: Transport, extracellular